Path2Models BMID000000141271: Glycolysis / Gluconeogenesis
Organism: Mycoplasma bovis (strain ATCC 25523 / PG45)
24 reactions and 29 genes.
The model assigns no subsystems; reactions are grouped by the KEGG pathway of their KEGG reaction, so a group may be only a fragment of its pathway. Arrows are two-way because the pipeline did not curate directions.

1. D-fructose-1,6-bisphosphate D-glyceraldehyde-3-phosphate-lyase (glycerone-phosphate-forming) (MNXR2184_i), EC 4.1.2.13
   D-fructofuranose 1,6-bisphosphate(4-) ⇌ D-glyceraldehyde 3-phosphate + glycerone phosphate  (intracellular)
   Genes: fba [MBOVPG45_0088] or MetaCyc_GHDH_88_MONOMER

2. D-glyceraldehyde-3-phosphate:NAD+ oxidoreductase (phosphorylating) (MNXR2549_i), EC 1.2.1.12, 1.2.1.13, 1.2.1.59
   H(+) + NADH(2-) + 3-phosphonato-D-glyceroyl phosphate(4-) ⇌ D-glyceraldehyde 3-phosphate + NAD(+) + phosphate  (intracellular)
   Genes: gap [MBOVPG45_0062] or MetaCyc_GHDH_62_MONOMER

3. D-glyceraldehyde-3-phosphate aldose-ketose-isomerase (MNXR5115_i), EC 5.3.1.1
   glycerone phosphate ⇌ D-glyceraldehyde 3-phosphate  (intracellular)
   Genes: tpiA [MBOVPG45_0299] or MetaCyc_GHDH_300_MONOMER

4. D-glyceraldehyde-3-phosphate:NADP+ oxidoreductase (phosphorylating) (MNXR2550_i), EC 1.2.1.13, 1.2.1.59
   H(+) + 3-phosphonato-D-glyceroyl phosphate(4-) + NADPH ⇌ NADP(+) + D-glyceraldehyde 3-phosphate + phosphate  (intracellular)
   Genes: gap [MBOVPG45_0062]

5. Ethanol:NADP+ oxidoreductase (MNXR649_i), EC 1.1.1.1, 1.1.1.184, 1.1.1.191, 1.1.1.2, 1.1.1.21, 1.1.1.215, 1.1.1.263, 1.1.1.265, 1.1.1.283, 1.1.1.71, 1.1.1.72, 1.1.1.79, 1.1.1.91
   H(+) + NADPH + acetaldehyde ⇌ ethanol + NADP(+)  (intracellular)
   Genes: MBOVPG45_RS02560 [MBOVPG45_0516]

6. ethanol:NAD+ oxidoreductase (MNXR648_i), EC 1.1.1.1, 1.1.1.6, 1.1.1.71, 1.1.1.78
   H(+) + NADH(2-) + acetaldehyde ⇌ ethanol + NAD(+)  (intracellular)
   Genes: MBOVPG45_RS02560 [MBOVPG45_0516]

7. ethanol:cytochrome c oxidoreductase (MNXR59803_i), EC 1.1.2.8
   2 H(+) + 2 ferrocytochrome c + acetaldehyde ⇌ 2 ferricytochrome c + ethanol  (intracellular)
   Genes: MBOVPG45_RS02560 [MBOVPG45_0516]

8. ethanol:cytochrome c oxidoreductase (MNXR61040_i), EC 1.1.2.7
   2 H(+) + 2 a reduced cytochrome cL + acetaldehyde ⇌ ethanol + 2 Cytochrome cL  (intracellular)
   Genes: MBOVPG45_RS02560 [MBOVPG45_0516]

9. (S)-Lactate:NAD+ oxidoreductase (MNXR3215_i), EC 1.1.1.27
   H(+) + NADH(2-) + pyruvate ⇌ (S)-lactate + NAD(+)  (intracellular)
   Genes: MBOVPG45_RS01630 [MBOVPG45_0326] or MetaCyc_GHDH_327_MONOMER

10. enzyme N6-(dihydrolipoyl)lysine:NAD+ oxidoreductase (MNXR60456_i), EC 1.8.1.4
   H(+) + NADH(2-) + Enzyme N6-(lipoyl)lysine ⇌ dihydrolipoylprotein + NAD(+)  (intracellular)
   Genes: lpdA [MBOVPG45_0108] or MBOVPG45_RS00510 [MBOVPG45_0104] or MBOVPG45_RS00515 [MBOVPG45_0105] or MBOVPG45_RS01625 [MBOVPG45_0325]

11. acetyl-CoA:enzyme N6-(dihydrolipoyl)lysine S-acetyltransferase (MNXR15075_i), EC 2.3.1.12
   dihydrolipoylprotein + acetyl-CoA(4-) ⇌ CoA + [Dihydrolipoyllysine-residue acetyltransferase] S-acetyldihydrolipoyllysine  (intracellular)
   Genes: MBOVPG45_RS01625 [MBOVPG45_0325] or MBOVPG45_RS00510 [MBOVPG45_0104] or MBOVPG45_RS00515 [MBOVPG45_0105] or lpdA [MBOVPG45_0108]

12. R03270 (MNXR59470_i), EC 1.2.4.1
   H(+) + [Dihydrolipoyllysine-residue acetyltransferase] S-acetyldihydrolipoyllysine + Thiamine diphosphate ⇌ 2-Hydroxyethyl-ThPP + Enzyme N6-(lipoyl)lysine  (intracellular)
   Genes: MBOVPG45_RS00510 [MBOVPG45_0104] or MBOVPG45_RS00515 [MBOVPG45_0105] or lpdA [MBOVPG45_0108] or MBOVPG45_RS01625 [MBOVPG45_0325]

13. pyruvate:thiamin diphosphate acetaldehydetransferase (decarboxylating) (MNXR59103_i), EC 1.2.4.1, 2.2.1.6, 4.1.1.1
   H(+) + H(+) + pyruvate + Thiamine diphosphate ⇌ CO(2) + 2-Hydroxyethyl-ThPP  (intracellular)
   Genes: MBOVPG45_RS00510 [MBOVPG45_0104] or MBOVPG45_RS00515 [MBOVPG45_0105] or lpdA [MBOVPG45_0108] or MBOVPG45_RS01625 [MBOVPG45_0325] or MetaCyc_GHDH_104_MONOMER or MetaCyc_GHDH_105_MONOMER

14. pyruvate:ferredoxin 2-oxidoreductase (CoA-acetylating) (MNXR56605_i), EC 1.2.7.-, 1.2.7.1
   H(+) + CO(2) + reduced ferredoxin + acetyl-CoA(4-) ⇌ CoA + oxidized ferredoxin + pyruvate  (intracellular)
   Genes: MBOVPG45_RS00510 [MBOVPG45_0104] or MBOVPG45_RS00515 [MBOVPG45_0105] or lpdA [MBOVPG45_0108] or MBOVPG45_RS01625 [MBOVPG45_0325]

15. ATP:pyruvate 2-O-phosphotransferase (MNXR4545_i), EC 2.7.1.40
   pyruvate + ATP ⇌ H(+) + ADP + phosphoenolpyruvate  (intracellular)
   Genes: pyk [MBOVPG45_0158] or MetaCyc_GHDH_158_MONOMER

16. 2-phospho-D-glycerate hydro-lyase (phosphoenolpyruvate-forming) (MNXR1898_i), EC 4.2.1.11
   H2O + phosphoenolpyruvate ⇌ 2-phospho-D-glycerate  (intracellular)
   Genes: eno [MBOVPG45_0409] or MetaCyc_GHDH_410_MONOMER

17. 2-Phospho-D-glycerate 2,3-phosphomutase (MNXR4195_i), EC 5.4.2.1, 5.4.2.4
   3-phospho-D-glycerate ⇌ 2-phospho-D-glycerate  (intracellular)
   Genes: gpmI [MBOVPG45_0788] or MetaCyc_GHDH_787_MONOMER

18. alpha-D-Glucose 6-phosphate ketol-isomerase (MNXR35757_i), EC 5.3.1.9
   beta-D-fructofuranose 6-phosphate(2-) ⇌ alpha-D-glucose 6-phosphate(2-)  (intracellular)
   Genes: MBOVPG45_RS02030 [MBOVPG45_0406] or MetaCyc_GHDH_407_MONOMER

19. alpha-D-Glucose 1-phosphate 1,6-phosphomutase (MNXR34277_i), EC 5.4.2.10, 5.4.2.2, 5.4.2.5, 5.4.2.6, 5.4.2.8
   alpha-D-glucose 6-phosphate(2-) ⇌ alpha-D-glucose 1-phosphate(2-)  (intracellular)
   Genes: MBOVPG45_RS01750 [MBOVPG45_0350] or MetaCyc_GHDH_351_MONOMER or MetaCyc_GHDH_727_MONOMER

20. alpha-D-glucose-1-phosphate phosphohydrolase (MNXR35543_i), EC 3.1.3.10
   H2O + alpha-D-glucose 1-phosphate(2-) ⇌ phosphate + alpha-D-glucose  (intracellular)
   Genes: MBOVPG45_RS01405 [MBOVPG45_0282]

21. D-Glucose-1-phosphate:D-glucose-1-phosphate 6-phosphotransferase (MNXR35545_i), EC 2.7.1.41
   alpha-D-glucose 1,6-bisphosphate(4-) + alpha-D-glucose ⇌ 2 alpha-D-glucose 1-phosphate(2-)  (intracellular)
   Genes: MBOVPG45_RS01405 [MBOVPG45_0282]

22. alpha-D-Glucose 6-phosphate ketol-isomerase (MNXR6501_i), EC 5.1.3.15, 5.3.1.9
   alpha-D-glucose 6-phosphate(2-) ⇌ beta-D-glucose 6-phosphate(2-)  (intracellular)
   Genes: MBOVPG45_RS02030 [MBOVPG45_0406]

23. D-glucose-6-phosphate aldose-ketose-isomerase (MNXR31472_i), EC 5.3.1.9
   beta-D-fructofuranose 6-phosphate(2-) ⇌ beta-D-glucose 6-phosphate(2-)  (intracellular)
   Genes: MBOVPG45_RS02030 [MBOVPG45_0406] or MetaCyc_GHDH_407_MONOMER

24. ATP:3-phospho-D-glycerate 1-phosphotransferase (MNXR4189_i), EC 2.7.2.3
   3-phosphonato-D-glyceroyl phosphate(4-) + ADP ⇌ 3-phospho-D-glycerate + ATP  (intracellular)
   Genes: MBOVPG45_RS01105 [MBOVPG45_0221] or MetaCyc_GHDH_222_MONOMER

Genes: fba, MetaCyc_GHDH_88_MONOMER, MBOVPG45_RS02560, MBOVPG45_RS00510, MBOVPG45_RS00515, lpdA, MBOVPG45_RS01625, MetaCyc_GHDH_104_MONOMER, MetaCyc_GHDH_105_MONOMER, MBOVPG45_RS01630, MetaCyc_GHDH_327_MONOMER, pyk, MetaCyc_GHDH_158_MONOMER, eno, MetaCyc_GHDH_410_MONOMER, gpmI, MetaCyc_GHDH_787_MONOMER, gap, MetaCyc_GHDH_62_MONOMER, tpiA, MetaCyc_GHDH_300_MONOMER, MBOVPG45_RS02030, MetaCyc_GHDH_407_MONOMER, MBOVPG45_RS01750, MetaCyc_GHDH_351_MONOMER, MetaCyc_GHDH_727_MONOMER, MBOVPG45_RS01405, MBOVPG45_RS01105, MetaCyc_GHDH_222_MONOMER